One subsystem of Escherichia coli str. K-12 substr. MG1655 merged with RP_model_1_1 (brsynth/rptools), a genome-scale metabolic model of Escherichia coli K-12: 12 reactions and 16 genes.
The model file names no subsystems; reactions are grouped by the subsystem or pathway that their identifiers have in BiGG, VMH, KEGG or MetaCyc, so a group may be only a fragment of its pathway.

1. R27A5E88F, EC 5.1.1.3
   D-glutamate ⇌ L-glutamate  (cytoplasm)
   Genes: MURI_ECOLI
   Rhea 12813, 12814; KEGG R00260; MetaNetX MNXR100288

2. R2A514FF5, EC 6.3.1.2
   NH4(+) + ATP + L-glutamate → H(+) + L-glutamine + ADP + phosphate  (cytoplasm)
   Genes: GLN1B_ECOLI or PUUA_ECOLI
   Rhea 16169, 16170; KEGG R00253; MetaNetX MNXR100024

3. R1D91677F, EC 1.4.1.13, 1.4.7.1, 3.5.1.2, 3.5.1.38, 4.3.3.6, 6.3.4.2, 6.3.5.2, 6.3.5.4, 6.3.5.5
   H2O + L-glutamine → NH4(+) + L-glutamate  (cytoplasm)
   Genes: GLSA1_ECOLI or GLSA2_ECOLI or PABB_ECOLI
   Rhea 15889, 15890; KEGG R00256; MetaNetX MNXR100030

4. R18775C3C, EC 6.3.1.1, 6.3.5.4
   NH4(+) + ATP + L-aspartate → H(+) + diphosphate + AMP + L-asparagine  (cytoplasm)
   Genes: ASNA_ECOLI
   Rhea 11372, 11373; KEGG R00483; MetaNetX MNXR96060

5. R3DEA5779, EC 3.5.1.1, 3.5.1.38, 3.5.5.4
   L-asparagine + H2O → NH4(+) + L-aspartate  (cytoplasm)
   Genes: ASPG1_ECOLI or IAAA_ECOLI
   Rhea 21016, 21017; KEGG R00485; MetaNetX MNXR96056

6. RA9996BE5, EC 1.4.1.13, 1.4.1.3, 1.4.1.4
   H(+) + NH4(+) + 2-oxoglutarate + NADPH ⇌ H2O + NADP(+) + L-glutamate  (cytoplasm)
   Genes: DHE4_ECOLI
   Rhea 11612, 11613; KEGG R00248; MetaNetX MNXR100086

7. R57BBA729, EC 2.6.1.1
   2-oxoglutarate + L-aspartate ⇌ oxaloacetate + L-glutamate  (cytoplasm)
   Genes: AAT_ECOLI
   Rhea 21824, 21825; KEGG R00355; MetaNetX MNXR96079

8. R8C012C2B, EC 6.3.5.4
   H2O + ATP + L-glutamine + L-aspartate → H(+) + diphosphate + AMP + L-asparagine + L-glutamate  (cytoplasm)
   Genes: ASNB_ECOLI
   Rhea 12228, 12229; KEGG R00578; MetaNetX MNXR96059

9. R90B66DB3, EC 4.3.1.1
   L-aspartate → NH4(+) + fumarate  (cytoplasm)
   Genes: ASPA_ECOLI
   Rhea 16601, 16602; KEGG R00490; MetaNetX MNXR96099

10. R83ED5B3, EC 1.4.1.13
   H(+) + 2-oxoglutarate + L-glutamine + NADPH → NADP(+) + 2 L-glutamate  (cytoplasm)
   Genes: GLTB_ECOLI and GLTD_ECOLI
   Rhea 15501, 15502; KEGG R00114; MetaNetX MNXR100291

11. R288ABFC2, EC 1.4.1.13, 1.4.7.1, 3.5.1.2, 3.5.1.38, 4.3.3.6, 6.3.4.2, 6.3.5.2, 6.3.5.4, 6.3.5.5
   H2O + L-glutamine → NH4(+) + L-glutamate  (periplasmic space)
   Genes: ASPG2_ECOLI
   Rhea 15889, 15890; KEGG R00256; MetaNetX MNXR100030

12. R396FA75E, EC 3.5.1.1, 3.5.1.38, 3.5.5.4
   L-asparagine + H2O → NH4(+) + L-aspartate  (periplasmic space)
   Genes: ASPG2_ECOLI
   Rhea 21016, 21017; KEGG R00485; MetaNetX MNXR96056

Genes: ASNA_ECOLI, GLSA1_ECOLI, GLSA2_ECOLI, PABB_ECOLI, MURI_ECOLI, ASPG2_ECOLI, GLN1B_ECOLI, PUUA_ECOLI, ASPG1_ECOLI, IAAA_ECOLI, AAT_ECOLI, GLTB_ECOLI, GLTD_ECOLI, ASNB_ECOLI, ASPA_ECOLI, DHE4_ECOLI

Subsystem: seed:Glutamine, Glutamate, Aspartate and Asparagine Biosynthesis/Oxoglutarate to Glutamate